One subsystem of RA2 (SystemsBioinformatics/pub-data), a genome-scale metabolic model of Pseudomonas putida KT2440: 15 reactions and 22 genes.

- NAD+ + (S)-Malate <=> NADH + Oxaloacetate + H+ in the system. (S)-malate:NAD+ oxidoreductase (EC 1.1.1.37, 1.1.1.299), encoded by PP_0654.
- ATP + Pyruvate + HCO3- <=> ADP + Orthophosphate + Oxaloacetate in the system. Pyruvate:carbon-dioxide ligase (ADP-forming) (EC 6.4.1.1), encoded by PP_5346 or PP_5347 or PP_0558.
- CoA + Citrate <=> H2O + Acetyl-CoA + Oxaloacetate in the system. acetyl-CoA:oxaloacetate C-acetyltransferase (thioester-hydrolysing) (EC 2.3.3.1, 2.3.3.3, 2.3.3.16), encoded by PP_4194.
- Acetate + Succinyl-CoA <=> Acetyl-CoA + Succinate in the system. succinyl-CoA:acetate CoA-transferase (EC 2.8.3.18), encoded by PP_0154.
- ATP + CoA + Succinate <=> ADP + Orthophosphate + Succinyl-CoA in the system. Succinate:CoA ligase (ADP-forming) (EC 6.2.1.5), encoded by PP_4185 or PP_4186.
- Succinyl-CoA + Enzyme N6-(dihydrolipoyl)lysine <=> CoA + [Dihydrolipoyllysine-residue succinyltransferase] S-succinyldihydrolipoyllysine in the system. succinyl-CoA:enzyme N6-(dihydrolipoyl)lysine S-succinyltransferase (EC 2.3.1.61), encoded by PP_4188.
- Succinate + Quinone <=> Fumarate + Hydroquinone (C15603) in the system. succinate:quinone oxidoreductase (EC 1.3.5.1, 1.3.5.4), encoded by PP_4191 or PP_4190.
- (S)-Malate <=> H2O + Fumarate in the system. (S)-malate hydro-lyase (fumarate-forming) (EC 4.2.1.2), encoded by PP_0897 or PP_1755 or PP_0944.
- (S)-Malate + Quinone <=> Oxaloacetate + Hydroquinone (C15603) in the system. (S)-malate:quinone oxidoreductase (EC 1.1.5.4), encoded by PP_1251 or PP_2925 or PP_0751.
- Citrate <=> H2O + cis-Aconitate in the system. citrate hydro-lyase (cis-aconitate-forming) (EC 4.2.1.3), encoded by PP_2112 or PP_2336 or PP_2339.
- Isocitrate <=> H2O + cis-Aconitate in the system. isocitrate hydro-lyase (cis-aconitate-forming) (EC 4.2.1.3), encoded by PP_2112 or PP_2336 or PP_2339.
- NADP+ + Isocitrate <=> NADPH + H+ + Oxalosuccinate in the system. Isocitrate:NADP+ oxidoreductase (EC 1.1.1.42), encoded by PP_4011.
- Oxalosuccinate <=> CO2 + 2-Oxoglutarate in the system. oxalosuccinate carboxy-lyase (2-oxoglutarate-forming) (EC 1.1.1.42), encoded by PP_4011.
- 2-Oxoglutarate + Thiamin diphosphate => CO2 + 3-Carboxy-1-hydroxypropyl-ThPP in the system. 2-Oxoglutarate:Thiamin diphosphate 2-oxidoreductase(decarboxylating (EC 1.2.4.2), encoded by PP_4189.
- 3-Carboxy-1-hydroxypropyl-ThPP + Enzyme N6-(lipoyl)lysine => Thiamin diphosphate + [Dihydrolipoyllysine-residue succinyltransferase] S-succinyldihydrolipoyllysine in the system. 3-Carboxy-1-hydroxypropyl-ThPP:lipoamde (EC 1.2.4.2), encoded by PP_4189.

Genes: PP_4011, PP_0654, PP_5346, PP_5347, PP_0558, PP_4194, PP_1251, PP_2925, PP_0751, PP_4185, PP_4186, PP_4189, PP_0897, PP_1755, PP_0944, PP_2112, PP_2336, PP_2339, PP_4191, PP_4190, PP_4188, PP_0154

Subsystem: Citrate cycle (TCA cycle)